SRR9275332.asm1 (Gibbons-Lab/2021_microbiome_course_data): Purine and Pyrimidine Biosynthesis
Organism: an organism or community that the file does not name
28 reactions and 32 genes.
The model file names no subsystems; reactions are grouped by the subsystem or pathway that their identifiers have in BiGG, VMH, KEGG or MetaCyc, so a group may be only a fragment of its pathway.

reaction | equation | compartment | EC | gene rule | PMID
ADSS: Adenylosuccinate synthase | L-Aspartate + GTP + IMP => N6-(1,2-Dicarboxyethyl)-AMP + GDP + 2 H+ + Phosphate | cytosol | 6.3.4.4 | k141_46_160 | -
ADSL1r: Adenylsuccinate lyase | N6-(1,2-Dicarboxyethyl)-AMP <=> AMP + Fumarate | cytosol | 4.3.2.2 | k141_24_141 or k141_37_100 | -
ADSL2r: Adenylosuccinate lyase | (S)-2-[5-Amino-1-(5-phospho-D-ribosyl)imidazole-4-carboxamido]succinate <=> 5-Amino-1-(5-Phospho-D-ribosyl)imidazole-4-carboxamide + Fumarate | cytosol | 4.3.2.2 | k141_24_141 or k141_37_100 | -
AICART: Phosphoribosylaminoimidazolecarboxamide formyltransferase | 10-Formyltetrahydrofolate + 5-Amino-1-(5-Phospho-D-ribosyl)imidazole-4-carboxamide <=> 5-Formamido-1-(5-phospho-D-ribosyl)imidazole-4-carboxamide + 5,6,7,8-Tetrahydrofolate | cytosol | 2.1.2.3 | k141_31_57 | -
IMPC: IMP cyclohydrolase | H2O + IMP <=> 5-Formamido-1-(5-phospho-D-ribosyl)imidazole-4-carboxamide | cytosol | 2.1.2.3, 3.5.4.10 | k141_31_57 | -
GARFT: Phosphoribosylglycinamide formyltransferase | 10-Formyltetrahydrofolate + N1-(5-Phospho-D-ribosyl)glycinamide <=> N2-Formyl-N1-(5-phospho-D-ribosyl)glycinamide + H+ + 5,6,7,8-Tetrahydrofolate | cytosol | 2.1.2.2 | k141_37_146 or k141_37_165 | -
PRFGS: Phosphoribosylformylglycinamidine synthase | ATP + N2-Formyl-N1-(5-phospho-D-ribosyl)glycinamide + L-Glutamine + H2O => ADP + 2-(Formamido)-N1-(5-phospho-D-ribosyl)acetamidine + L-Glutamate + 2 H+ + Phosphate | cytosol | 6.3.5.3 | k141_37_148 | -
PRAIS: Phosphoribosylaminoimidazole synthase | ATP + 2-(Formamido)-N1-(5-phospho-D-ribosyl)acetamidine => ADP + 5-amino-1-(5-phospho-D-ribosyl)imidazole + H+ + Phosphate | cytosol | 6.3.3.1 | k141_37_164 or k141_37_165 | -
AIRC2: Phosphoribosylaminoimidazole carboxylase | 5-amino-1-(5-phospho-D-ribosyl)imidazole + ATP + Bicarbonate => 5-phosphoribosyl-5-carboxyaminoimidazole + ADP + H+ + Phosphate | cytosol | 6.3.4.18 | k141_37_171 or k141_37_172 | -
AIRC3: Phosphoribosylaminoimidazole carboxylase (mutase rxn) | 5-amino-1-(5-phospho-D-ribosyl)imidazole-4-carboxylate <=> 5-phosphoribosyl-5-carboxyaminoimidazole | cytosol | 5.4.99.18 | k141_37_172 | -
DHORDfum: Fumarate dependent DHORD | (S)-Dihydroorotate + Fumarate => Orotate + Succinate | cytosol | 1.3.98.1 | k141_22_33 | -
ORPT: Orotate phosphoribosyltransferase | Orotidine 5'-phosphate + Diphosphate <=> Orotate + 5-Phospho-alpha-D-ribose 1-diphosphate | cytosol | 2.4.2.10 | k141_31_61 or k141_57_22 | -
GLUPRT: Glutamine phosphoribosyldiphosphate amidotransferase | L-Glutamine + H2O + 5-Phospho-alpha-D-ribose 1-diphosphate => L-Glutamate + Diphosphate + 5-Phospho-beta-D-ribosylamine | cytosol | 2.4.2.14 | k141_37_163 | -
PRAGSr: Phosphoribosylglycinamide synthase | ATP + Glycine + 5-Phospho-beta-D-ribosylamine <=> ADP + N1-(5-Phospho-D-ribosyl)glycinamide + H+ + Phosphate | cytosol | 6.3.4.13 | k141_37_165 | -
GART: GAR transformylase-T | ATP + Formate + N1-(5-Phospho-D-ribosyl)glycinamide => ADP + N2-Formyl-N1-(5-phospho-D-ribosyl)glycinamide + H+ + Phosphate | cytosol | 2.1.2.- | k141_37_146 | -
ASPCT: Aspartate carbamoyltransferase | L-Aspartate + Carbamoyl phosphate => N-Carbamoyl-L-aspartate + H+ + Phosphate | cytosol | 2.1.3.2 | k141_24_59 or k141_57_16 or (k141_57_16 and k141_57_17) | -
DHORTS: Dihydroorotase | (S)-Dihydroorotate + H2O <=> N-Carbamoyl-L-aspartate + H+ | cytosol | 3.5.2.3 | k141_57_16 or k141_57_18 | -
CTPS2: CTP synthase (glutamine) | ATP + L-Glutamine + H2O + UTP => ADP + CTP + L-Glutamate + 2 H+ + Phosphate | cytosol | 6.3.4.2 | k141_55_61 | -
DHORD2: Dihydoorotic acid dehydrogenase (quinone8) | (S)-Dihydroorotate + Ubiquinone-8 => Orotate + Ubiquinol-8 | cytosol | - | k141_22_33 or k141_57_21 | -
DHORD5: Dihydroorotic acid (menaquinone-8) | (S)-Dihydroorotate + Menaquinone 8 => Menaquinol 8 + Orotate | cytosol | - | k141_22_33 or k141_57_21 or (k141_57_20 and k141_57_21) | -
DHORDi: Dihydoorotic acid dehydrogenase  irreversible | (S)-Dihydroorotate + O2 => Hydrogen peroxide + Orotate | cytosol | 1.3.99.11 | k141_57_20 and k141_57_21 | -
IMPD: IMP dehydrogenase | H2O + IMP + Nicotinamide adenine dinucleotide => H+ + Nicotinamide adenine dinucleotide - reduced + Xanthosine 5'-phosphate | cytosol | 1.1.1.205 | k141_31_115 or k141_46_7 or (k141_31_115 and k141_46_7) | -
GMPS: GMP synthase | ATP + Ammonium + Xanthosine 5'-phosphate => AMP + GMP + 2 H+ + Diphosphate | cytosol | 6.3.5.2 | k141_18_3 or k141_4_8 | -
GK2: Guanylate kinase  GMPdATP | DATP + GMP <=> DADP + GDP | cytosol | 2.7.4.8 | k141_24_57 | -
GMPS2: GMP synthase | ATP + L-Glutamine + H2O + Xanthosine 5'-phosphate => AMP + L-Glutamate + GMP + 2 H+ + Diphosphate | cytosol | 6.3.5.2 | k141_18_3 or k141_4_8 | -
OMPDC: Orotidine-5'-phosphate decarboxylase | H+ + Orotidine 5'-phosphate => CO2 + UMP | cytosol | 4.1.1.23 | k141_57_19 or k141_57_22 | -
PRASCSi: Phosphoribosylaminoimidazolesuccinocarboxamide synthase | 5-amino-1-(5-phospho-D-ribosyl)imidazole-4-carboxylate + L-Aspartate + ATP => (S)-2-[5-Amino-1-(5-phospho-D-ribosyl)imidazole-4-carboxamido]succinate + ADP + H+ + Phosphate | cytosol | 6.3.2.6 | k141_37_147 | -
YUMPS: YUMP synthetase | Alpha-D-Ribose 5-phosphate + Uracil <=> H2O + Pseudouridine 5 phosphate | cytosol | - | k141_19_11 or k141_31_54 or k141_43_2 or (k141_24_5 and k141_31_54) | -